A KEGG organism pathway
Organism: Spiroplasma mirum ATCC 29335 (Prokaryotes > Bacteria > Mycoplasmatota > Spiroplasma)
Projected from a reference pathway through KEGG orthologs, so not all of it need apply to this organism.

[Reaction sequence 1 (genes listed for only part of it)]
(1) IMP => Xanthosine 5'-phosphate. IMP + NAD+ + H2O <=> Xanthosine 5'-phosphate + NADH + H+ (R01130, EC 1.1.1.205). Catalysed by IMP dehydrogenase: guaB (SMM_1201).
(2) Xanthosine 5'-phosphate => GMP. ATP + Xanthosine 5'-phosphate + Ammonia <=> AMP + Diphosphate + GMP (R01230, EC 6.3.5.2). Catalysed by GMP synthase (glutamine-hydrolysing): guaA (SMM_0987). Alternatively: ATP + Xanthosine 5'-phosphate + L-Glutamine + H2O <=> AMP + Diphosphate + GMP + L-Glutamate (R01231, EC 6.3.5.2). Catalysed by GMP synthase (glutamine-hydrolysing): guaA.
(3) GMP <=> GDP. ATP + GMP <=> ADP + GDP (R00332, EC 2.7.4.8). Catalysed by guanylate kinase: guk (SMM_0876).
(4) GDP <=> GTP. Reaction R00330. No gene is listed for this step.

[Reaction sequence 2 (genes listed for only part of it)]
(1) ADP => dADP. dADP + Thioredoxin disulfide + H2O <=> Thioredoxin + ADP (R02017, EC 1.17.4.1). Catalysed by ribonucleoside-diphosphate reductase alpha chain: nrdA (SMM_0374), SMM_0739; ribonucleoside-diphosphate reductase beta chain: SMM_0741.
(2) dADP <=> dATP. Reaction R01137. No gene is listed for this step.
(3) New starting compound: GDP => dGDP. dGDP + Thioredoxin disulfide + H2O <=> GDP + Thioredoxin (R02019, EC 1.17.4.1). Catalysed by ribonucleoside-diphosphate reductase alpha chain: nrdA, SMM_0739; ribonucleoside-diphosphate reductase beta chain: SMM_0741.
(4) dGDP <=> dGTP. Reaction R01857. No gene is listed for this step.
(5) New starting compound: CDP => dCDP. dCDP + Thioredoxin disulfide + H2O <=> Thioredoxin + CDP (R02024, EC 1.17.4.1). Catalysed by ribonucleoside-diphosphate reductase alpha chain: nrdA, SMM_0739; ribonucleoside-diphosphate reductase beta chain: SMM_0741.
(6) dCDP <=> dCTP. Reaction R02326. No gene is listed for this step.
(7) New starting compound: UDP <=> dUDP. dUDP + Thioredoxin disulfide + H2O <=> Thioredoxin + UDP (R02018, EC 1.17.4.1). Catalysed by ribonucleoside-diphosphate reductase alpha chain: nrdA, SMM_0739; ribonucleoside-diphosphate reductase beta chain: SMM_0741.
(8) dUDP <=> dUTP. Reaction R02331. No gene is listed for this step.

[Reaction sequence 3 (genes listed for only part of it)]
(1) IMP => N6-(1,2-Dicarboxyethyl)-AMP. GTP + IMP + L-Aspartate <=> GDP + Orthophosphate + N6-(1,2-Dicarboxyethyl)-AMP (R01135, EC 6.3.4.4). Catalysed by adenylosuccinate synthase: purA (SMM_0232).
(2) N6-(1,2-Dicarboxyethyl)-AMP => AMP. N6-(1,2-Dicarboxyethyl)-AMP <=> Fumarate + AMP (R01083, EC 4.3.2.2). Catalysed by adenylosuccinate lyase: adsL (SMM_0233).
(3) AMP <=> ADP. ATP + AMP <=> 2 ADP (R00127, EC 2.7.4.3). Catalysed by adenylate kinase: SMM_0294.
(4) ADP <=> ATP. Reaction R00331. No gene is listed for this step.

[Reaction sequence 4 (genes listed for only part of it)]
(1) UMP <=> UDP. ATP + UMP <=> ADP + UDP (R00158, EC 2.7.4.22). Catalysed by uridylate kinase: pyrH (SMM_0829).
(2) UDP <=> UTP. Reaction R00156. No gene is listed for this step.
(3) UTP => CTP. ATP + UTP + Ammonia <=> ADP + Orthophosphate + CTP (R00571, EC 6.3.4.2). Catalysed by CTP synthase: ctpS (SMM_0218). Alternatively: ATP + UTP + L-Glutamine + H2O <=> ADP + Orthophosphate + CTP + L-Glutamate (R00573, EC 6.3.4.2). Catalysed by CTP synthase: ctpS.
(4) CTP <=> CDP. Reaction R00570. No gene is listed for this step.

[Reaction sequence 5 (genes listed for only part of it)]
(1) UDP <=> dUDP. Reaction R02018 (nrdA, SMM_0739, SMM_0741), as in step 7 of reaction sequence 2.
(2) dUDP <=> dUTP. Reaction R02331. No gene is listed for this step.
(3) dUTP => dUMP. Reaction R02100. No gene is listed for this step.
(4) dUMP => dTMP. dUMP + 5,10-Methylenetetrahydrofolate <=> Dihydrofolate + dTMP (R02101, EC 2.1.1.45). Catalysed by thymidylate synthase: tymS (SMM_0428).
(5) dTMP => dTDP. ATP + dTMP <=> ADP + dTDP (R02094, EC 2.7.4.9). Catalysed by dTMP kinase: SMM_0009.
(6) dTDP <=> dTTP. Reaction R02093. No gene is listed for this step.

[Further reactions]
  Inosine <=> Hypoxanthine. Inosine + Orthophosphate <=> Hypoxanthine + alpha-D-Ribose 1-phosphate (R01863, EC 2.4.2.1). Catalysed by purine-nucleoside phosphorylase: SMM_0314.
  Guanosine <=> Guanine. Guanosine + Orthophosphate <=> Guanine + alpha-D-Ribose 1-phosphate (R02147, EC 2.4.2.1). Catalysed by purine-nucleoside phosphorylase: SMM_0314.
  Adenine <=> AMP. AMP + Diphosphate <=> Adenine + 5-Phospho-alpha-D-ribose 1-diphosphate (R00190, EC 2.4.2.7). Catalysed by adenine phosphoribosyltransferase: SMM_0490.
  Hypoxanthine => IMP. IMP + Diphosphate <=> Hypoxanthine + 5-Phospho-alpha-D-ribose 1-diphosphate (R01132, EC 2.4.2.8). Catalysed by hypoxanthine phosphoribosyltransferase: SMM_0926, SMM_0988.
  GMP => IMP. IMP + Ammonia + NADP+ <=> GMP + NADPH + H+ (R01134, EC 1.7.1.7). Catalysed by GMP reductase: guaC (SMM_0768).
  Deoxyguanosine <=> Guanine. Deoxyguanosine + Orthophosphate <=> Guanine + 2-Deoxy-D-ribose 1-phosphate (R01969, EC 2.4.2.1). Catalysed by purine-nucleoside phosphorylase: SMM_0314.
  Guanine => GMP. GMP + Diphosphate <=> Guanine + 5-Phospho-alpha-D-ribose 1-diphosphate (R01229, EC 2.4.2.8). Catalysed by hypoxanthine phosphoribosyltransferase: SMM_0926, SMM_0988.
  dGMP <=> dGDP. ATP + dGMP <=> ADP + dGDP (R02090, EC 2.7.4.8). Catalysed by guanylate kinase: guk.
  Uracil => UMP. UMP + Diphosphate <=> Uracil + 5-Phospho-alpha-D-ribose 1-diphosphate (R00966, EC 2.4.2.9). Catalysed by uracil phosphoribosyltransferase: uprT (SMM_0091).
  Uridine => UMP. ATP + Uridine <=> ADP + UMP (R00964, EC 2.7.1.48). Catalysed by uridine kinase: udk (SMM_0645).
  Uridine => UMP. GTP + Uridine <=> GDP + UMP (R00968, EC 2.7.1.48). Catalysed by uridine kinase: udk.
  Uridine <=> Uracil. Uridine + Orthophosphate <=> Uracil + alpha-D-Ribose 1-phosphate (R01876, EC 2.4.2.2). Catalysed by pyrimidine-nucleoside phosphorylase: deoA (SMM_0431).
  Cytidine => CMP. ATP + Cytidine <=> ADP + CMP (R00513, EC 2.7.1.48). Catalysed by uridine kinase: udk.
  CMP <=> CDP. ATP + CMP <=> ADP + CDP (R00512, EC 2.7.4.25). Catalysed by CMP/dCMP kinase: cmpK (SMM_0361).
  Cytidine => CMP. GTP + Cytidine <=> GDP + CMP (R00517, EC 2.7.1.48). Catalysed by uridine kinase: udk.
  Cytidine => Uridine. Cytidine + H2O <=> Uridine + Ammonia (R01878, EC 3.5.4.5). Catalysed by cytidine deaminase: cddA (SMM_0759).
  Cytidine <=> Cytosine. Cytidine + Orthophosphate <=> Cytosine + alpha-D-Ribose 1-phosphate (R02296, EC 2.4.2.2). Catalysed by pyrimidine-nucleoside phosphorylase: deoA.
  dCMP => dUMP. dCMP + H2O <=> dUMP + Ammonia (R01663, EC 3.5.4.12). Catalysed by dCMP deaminase: SMM_0700.
  dUMP => dUDP. ATP + dUMP <=> ADP + dUDP (R02098, EC 2.7.4.9). Catalysed by dTMP kinase: SMM_0009.
  Deoxyuridine => dUMP. ATP + Deoxyuridine <=> ADP + dUMP (R02099, EC 2.7.1.21). Catalysed by thymidine kinase: thk (SMM_0045).
  Deoxycytidine => dCMP. ATP + Deoxycytidine <=> ADP + dCMP (R01666, EC 2.7.1.74). Catalysed by deoxyadenosine/deoxycytidine kinase: SMM_0435.
  dCMP <=> dCDP. ATP + dCMP <=> ADP + dCDP (R01665, EC 2.7.4.25). Catalysed by CMP/dCMP kinase: cmpK.
  Deoxycytidine => Deoxyuridine. Deoxycytidine + H2O <=> Deoxyuridine + Ammonia (R02485, EC 3.5.4.5). Catalysed by cytidine deaminase: cddA.
  Thymidine => dTMP. ATP + Thymidine <=> ADP + dTMP (R01567, EC 2.7.1.21). Catalysed by thymidine kinase: thk.
  Thymidine <=> Thymine. Thymidine + Orthophosphate <=> Thymine + 2-Deoxy-D-ribose 1-phosphate (R01570, EC 2.4.2.2). Catalysed by pyrimidine-nucleoside phosphorylase: deoA.
  Adenosine <=> Adenine. Adenosine + Orthophosphate <=> Adenine + alpha-D-Ribose 1-phosphate (R01561, EC 2.4.2.1). Catalysed by purine-nucleoside phosphorylase: SMM_0314.
  Xanthine => Xanthosine 5'-phosphate. Xanthosine 5'-phosphate + Diphosphate <=> Xanthine + 5-Phospho-alpha-D-ribose 1-diphosphate (R02142, EC 2.4.2.8). Catalysed by hypoxanthine phosphoribosyltransferase: SMM_0926, SMM_0988.
  Xanthosine <=> Xanthine. Xanthosine + Orthophosphate <=> Xanthine + alpha-D-Ribose 1-phosphate (R02297, EC 2.4.2.1). Catalysed by purine-nucleoside phosphorylase: SMM_0314.
  XTP => Xanthosine 5'-phosphate. XTP + H2O <=> Xanthosine 5'-phosphate + Diphosphate (R02720, EC 3.6.1.66). Catalysed by XTP/dITP diphosphohydrolase: SMM_0662.
  dITP => 2'-Deoxyinosine 5'-phosphate. dITP + H2O <=> 2'-Deoxyinosine 5'-phosphate + Diphosphate (R03531, EC 3.6.1.66). Catalysed by XTP/dITP diphosphohydrolase: SMM_0662.
  Deoxyinosine <=> Hypoxanthine. Deoxyinosine + Orthophosphate <=> Hypoxanthine + 2-Deoxy-D-ribose 1-phosphate (R02748, EC 2.4.2.1). Catalysed by purine-nucleoside phosphorylase: SMM_0314.
  dAMP <=> dADP. ATP + dAMP <=> ADP + dADP (R01547, EC 2.7.4.3). Catalysed by adenylate kinase: SMM_0294.
  Deoxyadenosine => dAMP. ATP + Deoxyadenosine <=> ADP + dAMP (R02089, EC 2.7.1.76). Catalysed by deoxyadenosine/deoxycytidine kinase: SMM_0435.
  Deoxyadenosine <=> Adenine. Deoxyadenosine + Orthophosphate <=> Adenine + 2-Deoxy-D-ribose 1-phosphate (R02557, EC 2.4.2.1). Catalysed by purine-nucleoside phosphorylase: SMM_0314.

This pathway is Nucleotide metabolism - Spiroplasma mirum ATCC 29335.
KEGG pathway smir01232
Class: Pathway map
